138 (SBRG/bigg_models): penicillin breakdown
Organism: an organism or community that the file does not name
3 reactions and 5 genes.

- 6 Aminopenicillanic acid [extracellular] <-> 6 Aminopenicillanic acid [periplasm]. 6 aminopenicillanic acid transport via outer membrane porin, encoded by ECO103_0256 or ECO103_0974 or ECO103_1512 or ECO103_2691.
- H2O + Penicillin G <-> 6 Aminopenicillanic acid + Phenylacetic acid in the periplasm. Penicillin Amidase (EC 3.5.1.11), encoded by ECO103_5123.
- Penicillin G [extracellular] <-> Penicillin G [periplasm]. Penicillin transport via outer membrane porin, encoded by ECO103_0256 or ECO103_0974 or ECO103_1512 or ECO103_2691.